AGORA2 Lactobacillus casei W56: Pyrimidine synthesis
Organism: Lactobacillus casei W56
8 reactions and 13 genes.
Reactions are grouped by the subsystem they have in other AGORA2 strains.

1. Carbamoyl-Phosphate Synthase (Glutamine-Hydrolysing), EC 6.3.5.5
   2 ATP + L-glutamine + H2O + Bicarbonate → 2 ADP + Carbamoyl phosphate + L-glutamate + 2 H+ + phosphate  (cytoplasm)
   Genes: 1215914.3.1702_1.peg or 1215914.3.1703_4.peg
   Rhea 18636; KEGG R00575; MetaNetX MNXR96485

2. aspartate carbamoyltransferase, EC 2.1.3.2
   L-aspartate + Carbamoyl phosphate → N-Carbamoyl-L-aspartate + H+ + phosphate  (cytoplasm)
   Genes: 1215914.3.1705_5.peg
   Rhea 20016; KEGG R01397; MetaNetX MNXR96080

3. Dihydroorotase, EC 3.5.2.3
   (S)-dihydroorotate + H2O ⇌ N-Carbamoyl-L-aspartate + H+  (cytoplasm)
   Genes: 1215914.3.1704_6.peg
   Rhea 24299; KEGG R01993; MetaNetX MNXR97428

4. CTP Synthase (Glutamine), EC 6.3.4.2
   ATP + L-glutamine + H2O + UTP → ADP + CTP + L-glutamate + 2 H+ + phosphate  (cytoplasm)
   Genes: 1215914.3.2805_19.peg
   Rhea 26429; KEGG R00573; MetaNetX MNXR96945

5. Fumarate dependent DHORD, EC 1.3.98.1
   (S)-dihydroorotate + Fumarate → Orotate + Succinate  (cytoplasm)
   Genes: 1215914.3.1701_9.peg

6. Orotidine-5-phosphate pyrophosphate phosphoribosyltransferase, EC 2.4.2.10
   Orotate + 5-Phospho-alpha-D-ribose 1-diphosphate → Orotidine 5-phosphate + Diphosphate  (cytoplasm)
   Genes: 1215914.3.1699_13.peg
   MetaNetX MNXR69599

7. Orotidine-5-Phosphate Decarboxylase, EC 4.1.1.23
   H+ + Orotidine 5-phosphate → CO2 + UMP  (cytoplasm)
   Genes: 1215914.3.1700_14.peg
   Rhea 11599; KEGG R00965; MetaNetX MNXR102190

8. yUMP synthetase, EC 4.2.1.70
   alpha-D-Ribose 5-phosphate + uracil ⇌ H2O + Pseudouridine 5-phosphate  (cytoplasm)
   Genes: (BN194_RS08730 and BN194_RS12930) or (WP_003575011.1 and unknown gene and BN194_RS08225 and unknown genes and BN194_RS04685)
   MetaNetX MNXR70083